Path2Models BMID000000140378: Reactions with no subsystem (part 1 of 7)
Organism: Rhizobium leguminosarum bv. trifolii (strain WSM2304)
838 reactions and 818 genes.

- H2O + cystathionine <-> homocysteine zwitterion + NH4(+) + pyruvate in the intracellular. Cystathionine L-homocysteine-lyase (deaminating) (EC 4.4.1.8), encoded by Rleg2_1564.
- H(+) + 2 L-methionine zwitterion <-> S-methyl-L-methionine zwitterion + homocysteine zwitterion in the intracellular. MNXR2930_i (EC 2.1.1.10), encoded by MetaCyc_GJB3_4600_MONOMER.
- H(+) + 3-amino-L-alanine + H2O <-> 2 NH4(+) + pyruvate in the intracellular. 2,3-diaminopropanoate ammonia-lyase (adding water; pyruvate-forming) (EC 4.3.1.15), encoded by MetaCyc_GJB3_637_MONOMER.
- H(+) + 2-iminoacetate + H2O <-> NH4(+) + glyoxylate in the intracellular. MNXR62931_i (EC 1.4.3.19), no gene assigned.
- H2O + N-ethylglycine zwitterion + dioxygen <-> hydrogen peroxide + glyoxylate + ethylamine in the intracellular. N-ethylglycine:oxygen oxidoreductase (deaminating) (EC 1.4.3.19), encoded by MetaCyc_GJB3_6464_MONOMER.
- D-threo-isocitrate(3-) <-> succinate(2-) + glyoxylate in the intracellular. MNXR3074_i (EC 4.1.3.1), encoded by MetaCyc_GJB3_378_MONOMER.
- H2O + ammoniodiacetate + flavin mononucleotide + glyoxylate <-> FMNH2 + dioxygen + nitrilotriacetate in the intracellular. nitrilotriacetate,FMNH2:oxygen oxidoreductase (glyoxylate-forming) (EC 1.14.14.10), encoded by MetaCyc_GJB3_4706_MONOMER or MetaCyc_GJB3_5628_MONOMER.
- H(+) + H2O + glycolaldehyde + flavin mononucleotide + HSO(3)(-) <-> 2-hydroxyethane-1-sulfonate + FMNH2 + dioxygen in the intracellular. MNXR55404_i (EC 1.14.14.5), encoded by MetaCyc_GJB3_2101_MONOMER or MetaCyc_GJB3_4588_MONOMER.
- H(+) + butanal + H2O + flavin mononucleotide + HSO(3)(-) <-> FMNH2 + dioxygen + butane-1-sulfonate in the intracellular. MNXR55407_i (EC 1.14.14.5), no gene assigned.
- H(+) + NADH(2-) + FMNH2 + dioxygen <-> 5,6-dimethylbenzimidazole + D-erythrose 4-phosphate(2-) + unknown + NAD(+) in the intracellular. MNXR23444_i (EC 1.14.99.40), encoded by MetaCyc_GJB3_2027_MONOMER.
- H2O + prop-2-ynal + NAD(+) <-> 2 H(+) + NADH(2-) + propynoate in the intracellular. 2-Propyn-1-al:NAD+ oxidoreductase (EC 1.2.1.3), encoded by Rleg2_2910 or Rleg2_3506 or Rleg2_3784 or Rleg2_4997 or Rleg2_5299 or Rleg2_5505 or Rleg2_5587.
- CoA + pyruvate + NAD(+) <-> NADH(2-) + CO(2) + acetyl-CoA(4-) in the intracellular. pyruvate:NAD+ 2-oxidoreductase (CoA-acetylating) (EC 1.2.1.-, 1.2.1.51, 1.2.4.1, 1.8.1.4, 2.3.1.12), encoded by Rleg2_1603 or Rleg2_1604 or Rleg2_1605 or Rleg2_1608 or Rleg2_3674 or Rleg2_4388 or MetaCyc_GJB3_1631_MONOMER.
- acetyl-CoA(4-) + Carboxybiotin-carboxyl-carrier protein <-> malonyl-CoA(5-) + Holo-[carboxylase] in the intracellular. Acetyl-CoA:carbon-dioxide ligase (ADP-forming) (EC 6.4.1.2), encoded by Rleg2_1536 or Rleg2_1537 or Rleg2_3599 or Rleg2_3956 or Rleg2_4556 or Rleg2_4557.
- ATP + bicarbonate + Holo-[carboxylase] <-> Carboxybiotin-carboxyl-carrier protein + ADP + phosphate in the intracellular. biotin-carboxyl-carrier-protein:carbon-dioxide ligase (ADP-forming) (EC 6.3.4.14), encoded by Rleg2_1536 or Rleg2_4556 or Rleg2_1537 or Rleg2_3599 or Rleg2_3956 or Rleg2_4557.
- CoA + 3-oxohexanoyl-CoA <-> acetyl-CoA(4-) + butanoyl-CoA in the intracellular. MNXR62627_i (EC 2.3.1.16), encoded by MetaCyc_GJB3_217_MONOMER or MetaCyc_GJB3_4742_MONOMER.
- CoA + 3,22-dioxochol-4-en-24-oyl-CoA <-> acetyl-CoA(4-) + 3-oxo-23,24-bisnorchol-4-en-22-oyl-CoA in the intracellular. MNXR22325_i (EC 2.3.1.16), encoded by MetaCyc_GJB3_217_MONOMER or MetaCyc_GJB3_4742_MONOMER.
- CoA + 3-oxo-fatty acyl-CoA(4-) <-> acetyl-CoA(4-) + a 2,3,4-saturated fatty acyl CoA in the intracellular. MNXR61995_i (EC 2.3.1.16), encoded by MetaCyc_GJB3_217_MONOMER or MetaCyc_GJB3_4742_MONOMER.
- H2O + a 2,3,4-saturated fatty acyl CoA <-> H(+) + CoA + a 2,3,4-saturated fatty acid in the intracellular. MNXR64197_i (EC 3.1.2.2), encoded by MetaCyc_GJB3_3825_MONOMER.
- diphosphate(3-) + AMP + a 2,3,4-saturated fatty acyl CoA <-> CoA + ATP + a 2,3,4-saturated fatty acid in the intracellular. MNXR61858_i (EC 6.2.1.3), encoded by MetaCyc_GJB3_6145_MONOMER or MetaCyc_GJB3_139_MONOMER.
- H2O + fatty aldehyde + NAD(+) <-> 2 H(+) + NADH(2-) + a 2,3,4-saturated fatty acid in the intracellular. MNXR64144_i (EC 1.2.1.-), no gene assigned.
- CoA + 2-oxoglutarate + NAD(+) <-> NADH(2-) + CO(2) + succinyl-CoA(5-) in the intracellular. 2-Oxoglutarate dehydrogenase complex (EC 1.2.1.52, 1.2.4.2, 1.8.1.4, 2.3.1.61), encoded by Rleg2_1608 or Rleg2_3674 or Rleg2_3679 or Rleg2_3681 or Rleg2_4388.
- H(+) + 3-methyl-2-oxobutanoate + Enzyme N6-(lipoyl)lysine <-> CO(2) + [Dihydrolipoyllysine-residue (2-methylpropanoyl)transferase] S-(2-methylpropanoyl)dihydrolipoyllysine in the intracellular. 3-methyl-2-oxobutanoate:[dihydrolipoyllysine-residue (2-methylpropanoyl)transferase] lipoyllysine 2-oxidoreductase (decarboxylating, acceptor-2-methylpropanoylating) (EC 1.2.4.4), encoded by Rleg2_4385 or Rleg2_4386.
- H(+) + (S)-3-methyl-2-oxovalerate + Enzyme N6-(lipoyl)lysine <-> CO(2) + [Dihydrolipoyllysine-residue (2-methylpropanoyl)transferase] S-(2-methylbutanoyl)dihydrolipoyllysine in the intracellular. (S)-3-Methyl-2-oxopentanoate:[dihydrolipoyllysine-residue (2-methylpropanoyl)transferase] lipoyllysine 2-oxidoreductase (decarboxylating, acceptor-2-methylpropanoylating) (EC 1.2.4.4), encoded by Rleg2_4385 or Rleg2_4386.
- H(+) + 4-methyl-2-oxopentanoate + Enzyme N6-(lipoyl)lysine <-> CO(2) + [Dihydrolipoyllysine-residue (2-methylpropanoyl)transferase] S-(3-methylbutanoyl)dihydrolipoyllysine in the intracellular. 4-methyl-2-oxopentanoate:[dihydrolipoyllysine-residue (2-methylpropanoyl)transferase] lipoyllysine 2-oxidoreductase (decarboxylating, acceptor-2-methylpropanoylating) (EC 1.2.4.4), encoded by Rleg2_4385 or Rleg2_4386.
- 2 H(+) + 2-oxoglutarate + Enzyme N6-(lipoyl)lysine <-> CO(2) + [Dihydrolipoyllysine-residue succinyltransferase] S-succinyldihydrolipoyllysine in the intracellular. 2-oxoglutarate:[dihydrolipoyllysine-residue succinyltransferase]-lipoyllysine 2-oxidoreductase (decarboxylating, acceptor-succinylating) (EC 1.2.4.2), encoded by Rleg2_1608 or Rleg2_3674 or Rleg2_3679 or Rleg2_3681 or Rleg2_4388.
- H(+) + formate <-> CO(2) + H2 in the intracellular. R09094, encoded by Rleg2_3634 or Rleg2_3636 or Rleg2_3637 or Rleg2_3638.
- NAD(+) + (2R,3S)-3-isopropylmalate(2-) <-> NADH(2-) + CO(2) + 4-methyl-2-oxopentanoate in the intracellular. RXN-13158.c (EC 1.1.1.85), encoded by Rleg2_3900 or MetaCyc_GJB3_3956_MONOMER.
- H(+) + 4-methyl-2-oxopentanoate + an [apo BCAA dehydrogenase E2 protein] N6-lipoyl-L-lysine <-> a [apo BCAA dehydrogenase E2 protein] N6-S-[3-methylbutanoyl]dihydrolipoyl-L-lysine + CO(2) in the intracellular. MNXR61998_i (EC 1.2.4.4), encoded by MetaCyc_GJB3_4451_MONOMER.
- NADH(2-) + 3-ammonio-2-oxopropyl phosphate(1-) + CO(2) <-> 4-(phosphonooxy)-L-threonine + NAD(+) in the intracellular. 4-(phosphonooxy)threonine:NAD oxidoreductase (EC 1.1.1.262), encoded by MetaCyc_GJB3_6520_MONOMER or MetaCyc_GJB3_1074_MONOMER.
- 3 H(+) + 2 NADH(2-) + L-histidine zwitterion <-> L-histidinol(1+) + H2O + 2 NAD(+) in the intracellular. L-Histidinol:NAD+ oxidoreductase (EC 1.1.1.23), encoded by Rleg2_0239 or Rleg2_5007 or MetaCyc_GJB3_243_MONOMER or MetaCyc_GJB3_5074_MONOMER.
- H(+) + NADH(2-) + D-tagaturonate <-> D-altronate + NAD(+) in the intracellular. MNXR4977_i (EC 1.1.1.58), encoded by MetaCyc_GJB3_4084_MONOMER.
- H(+) + NADH(2-) + D-glucono-1,4-lactone <-> beta-D-galactose + NAD(+) in the intracellular. MNXR61952_i (EC 1.1.1.48), encoded by MetaCyc_GJB3_1082_MONOMER.
- beta-D-galactose <-> alpha-D-galactose in the intracellular. MNXR8754_i (EC 5.1.3.3, 5.1.3.-), encoded by MetaCyc_GJB3_6554_MONOMER or MetaCyc_GJB3_3520_MONOMER or MetaCyc_GJB3_3859_MONOMER.
- H(+) + alpha-D-galactose 1-phosphate(2-) + ADP <-> ATP + alpha-D-galactose in the intracellular. MNXR20373_i (EC 2.7.1.6), no gene assigned.
- H(+) + 3-keto-beta-D-galactose + NADPH <-> beta-D-galactose + NADP(+) in the intracellular. MNXR27149_i (EC 1.1.1.-), no gene assigned.
- H2O + XXLG xyloglucan oligosaccharide <-> beta-D-galactose + XXXG xyloglucan oligosaccharide in the intracellular. MNXR22116_i (EC 3.2.1.23), encoded by MetaCyc_GJB3_2354_MONOMER.
- H2O + a beta-D-galactoside <-> beta-D-galactose + a non galactosylated galactose acceptor in the intracellular. MNXR61701_i (EC 3.2.1.23), encoded by MetaCyc_GJB3_2354_MONOMER.
- H2O + alpha-lactose <-> beta-D-glucose + beta-D-galactose in the intracellular. MNXR61892_i (EC 3.2.1.108, 3.2.1.23), encoded by MetaCyc_GJB3_2354_MONOMER.
- beta-D-glucose + L-glutamine residue <-> an ubiquinol + D-glucono-1,5-lactone in the intracellular. MNXR61961_i (EC 1.1.5.2), no gene assigned.
- nitrite + H2O + L-glutamine residue <-> an ubiquinol + nitrate in the intracellular. MNXR63940_i (EC 1.7.99.4), encoded by MetaCyc_GJB3_2974_MONOMER or MetaCyc_GJB3_2975_MONOMER or MetaCyc_GJB3_2978_MONOMER.
- L-glutamine residue + sn-glycerol 3-phosphate(2-) <-> an ubiquinol + glycerone phosphate in the intracellular. MNXR63900_i (EC 1.1.5.3), encoded by MetaCyc_GJB3_6538_MONOMER.
- 2 a reduced c-type cytochrome + L-glutamine residue <-> an ubiquinol + 2 ferricytochrome c in the intracellular. MNXR61449_i (EC 1.10.2.2), encoded by MetaCyc_GJB3_2814_MONOMER.
- succinate(2-) + L-glutamine residue <-> an ubiquinol + fumarate(2-) in the intracellular. MNXR64189_i (EC 1.3.5.1), encoded by MetaCyc_GJB3_3746_MONOMER or MetaCyc_GJB3_3742_MONOMER or MetaCyc_GJB3_3744_MONOMER.
- H(+) + an ubiquinol + S-adenosyl-L-homocysteine <-> S-adenosyl-L-methionine + a demethylated ubiquinol in the intracellular. MNXR21696_i (EC 2.1.1.64), encoded by MetaCyc_GJB3_3579_MONOMER.
- 2 H(+) + 2-iminoacetate + 5'-deoxyadenosine + L-methionine zwitterion + 4-methylphenol + an oxidized electron acceptor <-> S-adenosyl-L-methionine + AH2 + L-tyrosine zwitterion in the intracellular. MNXR57578_i (EC 4.1.99.19), no gene assigned.
- AH2 + fumarate(2-) <-> succinate(2-) + an oxidized electron acceptor in the intracellular. succinate:acceptor oxidoreductase (EC 1.3.99.1), encoded by Rleg2_3688 or Rleg2_3690 or Rleg2_3691 or Rleg2_3692 or MetaCyc_GJB3_1404_MONOMER.
- 2 H2O + linoleate + an oxidized electron acceptor <-> AH2 + oleate + dioxygen in the intracellular. MNXR58323_i (EC 1.14.19.-, 1.14.19.6), encoded by MetaCyc_GJB3_6095_MONOMER or MetaCyc_GJB3_69_MONOMER or MetaCyc_GJB3_907_MONOMER.
- H(+) + NADH(2-) + an oxidized electron acceptor <-> AH2 + NAD(+) in the intracellular. NADH:acceptor oxidoreductase (EC 1.6.99.3, 1.6.99.5), encoded by MetaCyc_GJB3_883_MONOMER or MetaCyc_GJB3_886_MONOMER or MetaCyc_GJB3_1275_MONOMER or MetaCyc_GJB3_1277_MONOMER or MetaCyc_GJB3_1279_MONOMER or MetaCyc_GJB3_1280_MONOMER or MetaCyc_GJB3_1283_MONOMER or MetaCyc_GJB3_1287_MONOMER or MetaCyc_GJB3_1288_MONOMER or MetaCyc_GJB3_1289_MONOMER or MetaCyc_GJB3_3691_MONOMER or MetaCyc_GJB3_1274_MONOMER or MetaCyc_GJB3_1282_MONOMER or MetaCyc_GJB3_1285_MONOMER or MetaCyc_GJB3_1286_MONOMER or MetaCyc_GJB3_1553_MONOMER or MetaCyc_GJB3_1284_MONOMER.
- AH2 + 3'-ketolactose <-> an oxidized electron acceptor + alpha-lactose in the intracellular. MNXR62003_i (EC 1.1.99.13), no gene assigned.
- AH2 + (2E)-3-[(3aS,4S,5R,7aS)-5-hydroxy-7a-methyl-1-oxo-octahydro-1H-inden-4-yl]prop-2-enoyl-CoA <-> 5-hydroxy-3-[(3aS,4S,5R,7aS)-7a-methyl-1,5-dioxo-octahydro-1H-inden-4-yl]propanoyl-CoA + an oxidized electron acceptor in the intracellular. MNXR62680_i (EC 1.3.99.-), no gene assigned.
- H(+) + NADPH + 3-[(3aS,4S,7aS)-7a-methyl-1,5-dioxo-octahydro-1H-inden-4-yl]propanoyl-CoA <-> 5-hydroxy-3-[(3aS,4S,5R,7aS)-7a-methyl-1,5-dioxo-octahydro-1H-inden-4-yl]propanoyl-CoA + NADP(+) in the intracellular. MNXR22342_i (EC 1.1.1.145), no gene assigned.
- H(+) + aldehyde + NADPH <-> NADP(+) + a primary alcohol in the intracellular. primary_alcohol:NADP+ oxidoreductase (EC 1.1.1.2, 1.1.1.71), encoded by MetaCyc_GJB3_956_MONOMER.
- H(+) + fatty acid anion + a primary alcohol <-> carboxylic ester + H2O in the intracellular. Carboxylic-ester hydrolase (EC 3.1.1.1), encoded by MetaCyc_GJB3_6419_MONOMER or MetaCyc_GJB3_5322_MONOMER or MetaCyc_GJB3_3027_MONOMER.
- a primary alcohol + phosphate <-> phosphate monoester (0) + H2O in the intracellular. phosphate-monoester phosphohydrolase (EC 3.1.3.1, 3.1.3.2), encoded by MetaCyc_GJB3_3604_MONOMER or MetaCyc_GJB3_3962_MONOMER or MetaCyc_GJB3_6601_MONOMER or MetaCyc_GJB3_5954_MONOMER.
- H2O + glycerol 1-phosphodiester <-> H(+) + sn-glycerol 3-phosphate(2-) + a primary alcohol in the intracellular. Glycerophosphodiester glycerophosphohydrolase (EC 3.1.4.46), encoded by MetaCyc_GJB3_6614_MONOMER or MetaCyc_GJB3_808_MONOMER or MetaCyc_GJB3_1603_MONOMER or MetaCyc_GJB3_2378_MONOMER.
- H2O + an oxidized flavoprotein + a primary alcohol <-> a reduced flavoprotein + A + dioxygen in the intracellular. alkane,reduced-flavoprotein:oxygen oxidoreductase (RH-hydroxylating) (EC 1.14.14.1), encoded by MetaCyc_GJB3_1257_MONOMER or MetaCyc_GJB3_4041_MONOMER.
- an N-acetyl-β-D-hexosaminide + H2O <-> an N-acetyl-β-D-hexosamine + A in the intracellular. MNXR61712_i (EC 3.2.1.52), encoded by MetaCyc_GJB3_1505_MONOMER or MetaCyc_GJB3_3500_MONOMER or MetaCyc_GJB3_5740_MONOMER or MetaCyc_GJB3_5846_MONOMER.
- A + alpha-L-rhamnopyranose <-> an α L-rhamnoside + H2O in the intracellular. MNXR61707_i (EC 3.2.1.40), encoded by MetaCyc_GJB3_5676_MONOMER.
- H2O + beta-D-mannoside <-> beta-D-mannose + A in the intracellular. MNXR61703_i (EC 3.2.1.25), encoded by MetaCyc_GJB3_2125_MONOMER.
- 2 H(+) + 2 superoxide <-> hydrogen peroxide + dioxygen in the intracellular. superoxide:superoxide oxidoreductase (EC 1.15.1.1), encoded by MetaCyc_GJB3_1019_MONOMER or MetaCyc_GJB3_854_MONOMER.
- H(+) + 2-iminoacetate + hydrogen peroxide <-> glycine + dioxygen in the intracellular. MNXR22261_i (EC 1.4.3.19), encoded by MetaCyc_GJB3_6464_MONOMER.
- H2O + an oxidized electron-transfer flavoprotein + sarcosine <-> a reduced electron-transfer flavoprotein + glycine + formaldehyde in the intracellular. MNXR24757_i (EC 1.5.8.3), no gene assigned.
- crotonoyl-CoA(4-) + a reduced electron-transfer flavoprotein <-> an oxidized electron-transfer flavoprotein + butanoyl-CoA in the intracellular. MNXR20180_i (EC 1.3.8.1), no gene assigned.
- an oxidized electron-transfer flavoprotein + propanoyl-CoA <-> a reduced electron-transfer flavoprotein + acryloyl-CoA(4-) in the intracellular. MNXR62076_i (EC 1.3.8.-), no gene assigned.
- an oxidized electron-transfer flavoprotein + decanoyl-CoA <-> a reduced electron-transfer flavoprotein + trans-dec-2-enoyl-CoA in the intracellular. MNXR63112_i (EC 1.3.8.7), encoded by MetaCyc_GJB3_5792_MONOMER.
- an oxidized electron-transfer flavoprotein + a medium-chain 2,3,4-saturated fatty acyl CoA <-> a reduced electron-transfer flavoprotein + a medium-chain trans-2,3-dehydroacyl-CoA in the intracellular. MNXR62459_i (EC 1.3.8.7), encoded by MetaCyc_GJB3_5792_MONOMER.
- an oxidized electron-transfer flavoprotein + a 2,3,4-saturated fatty acyl CoA <-> a reduced electron-transfer flavoprotein + a trans-2-enoyl-CoA in the intracellular. MNXR61857_i (EC 1.3.8.-), encoded by MetaCyc_GJB3_5792_MONOMER.
- a reduced electron-transfer flavoprotein + L-glutamine residue <-> an ubiquinol + an oxidized electron-transfer flavoprotein in the intracellular. MNXR61470_i (EC 1.5.5.1), encoded by MetaCyc_GJB3_6366_MONOMER or MetaCyc_GJB3_951_MONOMER or MetaCyc_GJB3_5113_MONOMER.
- (S)-dihydroorotate + L-glutamine residue <-> an ubiquinol + orotate in the intracellular. MNXR63948_i (EC 1.3.5.2, 1.3.99.11), encoded by MetaCyc_GJB3_196_MONOMER.
- H(+) + an ubiquinol + (S)-1-pyrroline-5-carboxylate <-> L-proline + L-glutamine residue in the intracellular. MNXR63984_i, encoded by MetaCyc_GJB3_5362_MONOMER.
- H2O + pyruvate + L-glutamine residue <-> CO(2) + an ubiquinol + acetate in the intracellular. MNXR62394_i (EC 1.2.5.1), encoded by MetaCyc_GJB3_1631_MONOMER.
- 8 H(+) + 2 H2O + 2 L-glutamine residue <-> 8 H(+) + 2 an ubiquinol + dioxygen in the intracellular. MNXR63907_i (EC 1.10.3.10), encoded by MetaCyc_GJB3_6052_MONOMER or MetaCyc_GJB3_6054_MONOMER or MetaCyc_GJB3_6055_MONOMER.
- 4 H(+) + 2 H2O + 2 L-glutamine residue <-> 4 H(+) + 2 an ubiquinol + dioxygen in the intracellular. MNXR63906_i (EC 1.10.3.-), encoded by MetaCyc_GJB3_6602_MONOMER or MetaCyc_GJB3_6052_MONOMER.
- 5 H(+) + 2 H2O + 2 L-glutamine residue <-> 5 H(+) + 2 an ubiquinol + dioxygen in the intracellular. MNXR62587_i (EC 1.10.3.10, 1.10.3.11), encoded by MetaCyc_GJB3_6602_MONOMER or MetaCyc_GJB3_6052_MONOMER.
- H(+) + NADH(2-) + L-glutamine residue <-> an ubiquinol + NAD(+) in the intracellular. MNXR63912_i (EC 1.6.5.3, 1.6.5.9), encoded by MetaCyc_GJB3_1274_MONOMER or MetaCyc_GJB3_1282_MONOMER or MetaCyc_GJB3_1285_MONOMER or MetaCyc_GJB3_1286_MONOMER or MetaCyc_GJB3_1553_MONOMER.
- 5 H(+) + NADH(2-) + L-glutamine residue <-> 4 H(+) + an ubiquinol + NAD(+) in the intracellular. MNXR62045_i (EC 1.6.5.3), encoded by MetaCyc_GJB3_1274_MONOMER or MetaCyc_GJB3_1282_MONOMER or MetaCyc_GJB3_1285_MONOMER or MetaCyc_GJB3_1286_MONOMER or MetaCyc_GJB3_1553_MONOMER or MetaCyc_GJB3_1276_MONOMER.
- H(+) + NADH(2-) + ketone <-> a secondary alcohol + NAD(+) in the intracellular. Secondary_alcohol:NAD+ oxidoreductase (EC 1.1.1.1, 1.1.1.-), encoded by MetaCyc_GJB3_956_MONOMER.
- 2 H2O + L-1-piperideine-6-carboxylate + NAD(+) <-> H(+) + NADH(2-) + L-2-aminoadipate in the intracellular. MNXR23091_i (EC 1.2.1.-), encoded by MetaCyc_GJB3_3839_MONOMER.
- 5,6,7,8-tetrahydrobiopterin + NAD(+) <-> H(+) + NADH(2-) + 7,8-dihydrobiopterin in the intracellular. MNXR37719_i (EC 1.5.1.-), no gene assigned.
- 4a-hydroxytetrahydrobiopterin <-> H2O + 7,8-dihydrobiopterin in the intracellular. MNXR37718_i (EC 4.2.1.96), encoded by MetaCyc_GJB3_3782_MONOMER.
- H(+) + NADH(2-) + bicarbonate + propanoyl-CoA <-> CoA + H2O + 2-methyl-3-oxopropanoate + NAD(+) in the intracellular. MNXR61460_i (EC 1.2.1.27), encoded by MetaCyc_GJB3_392_MONOMER.
- H(+) + NADH(2-) + bicarbonate + propanoyl-CoA <-> CoA + H2O + NAD(+) + (S)-methylmalonate semialdehyde in the intracellular. MNXR62331_i (EC 1.2.1.27), no gene assigned.
- (R)-methylmalonate-semialdehyde <-> (S)-methylmalonate semialdehyde in the intracellular. RXN-14056, no gene assigned.
- NAD(+) <-> cyclic ADP-ribose: C15H20N5O13P2 + nicotinamide in the intracellular. RXN-13872, no gene assigned.
- H2O + 3-cyanopyridine <-> nicotinamide in the intracellular. MNXR11688_i (EC 4.2.1.84), encoded by MetaCyc_GJB3_4776_MONOMER or MetaCyc_GJB3_4778_MONOMER or MetaCyc_GJB3_2559_MONOMER or MetaCyc_GJB3_2560_MONOMER or MetaCyc_GJB3_4777_MONOMER.
- cyclic ADP-ribose: C15H20N5O13P2 + H2O <-> ADP-D-ribose + H(+) in the intracellular. RXN-13873, no gene assigned.
- H(+) + NADH(2-) + L-sorbopyranose <-> L-iditol + NAD(+) in the intracellular. L-iditol:NAD+ 2-oxidoreductase (EC 1.1.1.14), encoded by MetaCyc_GJB3_274_MONOMER.
- H(+) + NADH(2-) + keto-D-fructose <-> D-glucitol + NAD(+) in the intracellular. MNXR21907_i (EC 1.1.1.14), encoded by MetaCyc_GJB3_274_MONOMER.
- 2 H(+) + NADH(2-) + FAD <-> H(+) + FADH2 + NAD(+) in the intracellular. FADH2:NAD+ oxidoreductase (EC 1.5.1.37, 1.5.1.45), encoded by MetaCyc_GJB3_4496_MONOMER.
- H(+) + NADH(2-) + propanoyl-CoA <-> CoA + NAD(+) + propanal in the intracellular. MNXR62675_i (EC 1.2.1.-), no gene assigned.
- H(+) + NADH(2-) + 3-dehydrocholate <-> cholate + NAD(+) in the intracellular. MNXR21502_i (EC 1.1.1.-), encoded by MetaCyc_GJB3_4952_MONOMER.
- H(+) + 3alpha,7alpha-dihydroxy-12-oxo-5beta-cholanate + NADPH <-> cholate + NADP(+) in the intracellular. 3alpha,7alpha,12alpha-trihydroxy-5beta-cholanate:NADP+ 12-oxidoreductase (EC 1.1.1.176), no gene assigned.
- H(+) + NADH(2-) + 3alpha,12alpha-dihydroxy-7-oxo-5beta-cholanate <-> cholate + NAD(+) in the intracellular. 3alpha,7alpha,12alpha-Trihydroxy-5beta-cholanate:NAD+ 7-oxidoreductase (EC 1.1.1.159), encoded by MetaCyc_GJB3_4655_MONOMER.
- DNA + NAD(+) + (deoxynucleotides)(m) <-> AMP + beta-nicotinamide D-ribonucleotide + (deoxynucleotides)(m) in the intracellular. MNXR61938_i (EC 6.5.1.2), encoded by MetaCyc_GJB3_2613_MONOMER.
- H2O + octanal + NAD(+) <-> 2 H(+) + NADH(2-) + octanoate in the intracellular. MNXR20704_i (EC 1.2.1.3), encoded by MetaCyc_GJB3_6180_MONOMER or MetaCyc_GJB3_6377_MONOMER or MetaCyc_GJB3_6413_MONOMER or MetaCyc_GJB3_4486_MONOMER or MetaCyc_GJB3_4498_MONOMER or MetaCyc_GJB3_4523_MONOMER or MetaCyc_GJB3_4910_MONOMER or MetaCyc_GJB3_4951_MONOMER or MetaCyc_GJB3_4958_MONOMER or MetaCyc_GJB3_4970_MONOMER or MetaCyc_GJB3_5027_MONOMER or MetaCyc_GJB3_5064_MONOMER or MetaCyc_GJB3_5129_MONOMER or MetaCyc_GJB3_5346_MONOMER or MetaCyc_GJB3_5366_MONOMER or MetaCyc_GJB3_5477_MONOMER or MetaCyc_GJB3_5567_MONOMER or MetaCyc_GJB3_5572_MONOMER or MetaCyc_GJB3_5654_MONOMER or MetaCyc_GJB3_1396_MONOMER or MetaCyc_GJB3_2667_MONOMER or MetaCyc_GJB3_2946_MONOMER or MetaCyc_GJB3_3552_MONOMER or MetaCyc_GJB3_3839_MONOMER.
- H(+) + NADH(2-) + 3,24-dioxocholest-4-en-26-oyl-CoA <-> NAD(+) + 24-hydroxy-3-oxocholest-4-en-26-oyl-CoA in the intracellular. MNXR22320_i (EC 1.1.1.35), encoded by MetaCyc_GJB3_6372_MONOMER or MetaCyc_GJB3_4559_MONOMER.
- H(+) + NADH(2-) + 3,22-dioxochol-4-en-24-oyl-CoA <-> NAD(+) + 22-hydroxy-3-oxochol-4-en-24-oyl-CoA in the intracellular. MNXR22324_i (EC 1.1.1.35), encoded by MetaCyc_GJB3_6372_MONOMER or MetaCyc_GJB3_4559_MONOMER.
- H(+) + NADH(2-) + acetoacetyl-CoA <-> (S)-3-hydroxybutanoyl-CoA(4-) + NAD(+) in the intracellular. MNXR62429_i (EC 1.1.1.35), encoded by MetaCyc_GJB3_6372_MONOMER or MetaCyc_GJB3_4559_MONOMER.
- H(+) + NADPH + acetoacetyl-CoA <-> (S)-3-hydroxybutanoyl-CoA(4-) + NADP(+) in the intracellular. MNXR61626_i (EC 1.1.1.157), encoded by MetaCyc_GJB3_3616_MONOMER.
- H(+) + NADPH + selenodiglutathione(2-) <-> H(+) + NADP(+) + glutathione + glutathioselenol(1-) in the intracellular. MNXR62701_i, no gene assigned.
- H(+) + NADPH + glutathioselenol(1-) <-> NADP(+) + glutathione + hydrogen selenide in the intracellular. MNXR62703_i, no gene assigned.
- 3 H(+) + selenous acid + AMP + glutathione disulfide(2-) <-> 2 H(+) + adenosine 5'-phosphoselenate + 2 glutathione in the intracellular. MNXR62674_i (EC 1.8.4.9), no gene assigned.
- hypoglycin A + glutathione <-> hypoglycin B + L-cysteinylglycine in the intracellular. MNXR23659_i (EC 2.3.2.2), encoded by MetaCyc_GJB3_3326_MONOMER or MetaCyc_GJB3_3834_MONOMER.
- glutathione + 4-hydroxynon-2-enal <-> 4-hydroxy-2-nonenal-glutathione conjugate in the intracellular. MNXR63158_i (EC 2.5.1.18), encoded by MetaCyc_GJB3_6438_MONOMER or MetaCyc_GJB3_5941_MONOMER or MetaCyc_GJB3_2834_MONOMER.
- H(+) + 2,4-dinitrophenyl-S-glutathione + Cl(-) <-> 1-chloro-2,4-dinitrobenzene + glutathione in the intracellular. MNXR61974_i (EC 2.5.1.18), encoded by MetaCyc_GJB3_6438_MONOMER or MetaCyc_GJB3_5941_MONOMER or MetaCyc_GJB3_2834_MONOMER.
- glutathione + RX <-> HX + a glutathione-toxin conjugate in the intracellular. MNXR20437_i (EC 2.5.1.18), encoded by MetaCyc_GJB3_6438_MONOMER or MetaCyc_GJB3_5941_MONOMER or MetaCyc_GJB3_2834_MONOMER.
- H2O + S-(2-hydroxyacyl)glutathione <-> glutathione + 2-hydroxy carboxylate in the intracellular. S-(2-Hydroxyacyl)glutathione hydrolase (EC 3.1.2.6), encoded by MetaCyc_GJB3_3635_MONOMER.
- 2 glutathione + an oxidized glutaredoxin <-> glutathione disulfide(2-) + a reduced glutaredoxin in the intracellular. MNXR20655_i (EC 1.8.4.-), no gene assigned.
- H2O + arsenite(1-) + an oxidized glutaredoxin <-> a reduced glutaredoxin + arsenate(2-) in the intracellular. MNXR24028_i (EC 1.20.4.1), encoded by MetaCyc_GJB3_2192_MONOMER or MetaCyc_GJB3_4357_MONOMER.
- purine ribonucleoside + arsenate(2-) <-> ribose-1-arsenate + purine nucleobase in the intracellular. MNXR37677_i (EC 2.4.2.1), encoded by MetaCyc_GJB3_4240_MONOMER.
- H(+) + ribose-1-arsenate + dihydrolipoate <-> lipoate + aldehydo-D-ribose + arsenite(1-) in the intracellular. MNXR22786_i, encoded by MetaCyc_GJB3_2192_MONOMER or MetaCyc_GJB3_4357_MONOMER.
- H(+) + ADP + D-ribose 5-phosphate <-> aldehydo-D-ribose + ATP in the intracellular. MNXR62118_i (EC 2.7.1.15), encoded by MetaCyc_GJB3_6455_MONOMER.
- H2O + uridine <-> uracil + aldehydo-D-ribose in the intracellular. MNXR6175_i (EC 3.2.2.3), encoded by MetaCyc_GJB3_9_MONOMER.
- H2O + adenosine <-> adenine + aldehydo-D-ribose in the intracellular. MNXR20082_i (EC 3.2.2.7), no gene assigned.
- H2O + cytidine <-> aldehydo-D-ribose + cytosine in the intracellular. MNXR5507_i (EC 3.2.2.-), no gene assigned.
- beta-D-ribose <-> aldehydo-D-ribose in the intracellular. MNXR24255_i, no gene assigned.
- H2O + guanosine <-> aldehydo-D-ribose + guanine in the intracellular. MNXR24172_i (EC 3.2.2.1), no gene assigned.
- 7-ammoniomethyl-7-deazaguanine + a guanine34 in tRNA <-> a 7-aminomethyl-7-deazaguanosine34 in tRNA + guanine in the intracellular. MNXR63854_i (EC 2.4.2.29), encoded by MetaCyc_GJB3_1780_MONOMER.
- 2 H(+) + an epoxyqueuosine34 in tRNA + adenine + L-methionine zwitterion <-> a 7-aminomethyl-7-deazaguanosine34 in tRNA + S-adenosyl-L-methionine in the intracellular. MNXR24120_i (EC 2.4.99.17), encoded by MetaCyc_GJB3_1779_MONOMER.
- trans-aconitate(3-) + S-adenosyl-L-methionine <-> S-adenosyl-L-homocysteine + (2E)-3-(methoxycarbonyl)pent-2-enedioate(2-) in the intracellular. S-adenosyl-L-methionine:(E)-prop-1-ene-1,2,3-tricarboxylate 2'-O-methyltransferase (EC 2.1.1.144), encoded by MetaCyc_GJB3_836_MONOMER.
- H(+) + S-adenosyl-L-homocysteine + a phospholipid cyclopropane fatty acid <-> a phospholipid olefinic fatty acid + S-adenosyl-L-methionine in the intracellular. S-Adenosyl-L-methionine:unsaturated-phospholipid methyltransferase (cyclizing) (EC 2.1.1.79), encoded by MetaCyc_GJB3_1460_MONOMER or MetaCyc_GJB3_547_MONOMER.
- 2 H(+) + S-adenosyl-L-methionine + cobalt-precorrin-7 <-> CO(2) + S-adenosyl-L-homocysteine + cobalt-precorrin-8x in the intracellular. MNXR9219_i (EC 2.1.1.196), encoded by MetaCyc_GJB3_6091_MONOMER.
- cobalt-precorrin-8x <-> cobyrinate in the intracellular. MNXR37818_i, encoded by MetaCyc_GJB3_6087_MONOMER.
- 2 H2O + 2 ATP + 2 L-glutamine zwitterion + cobyrinate <-> 3 H(+) + 2 ADP + 2 L-glutamate + 2 phosphate + cob(II)yrinic acid a,c diamide(4-) in the intracellular. MNXR63614_i (EC 6.3.5.11), encoded by MetaCyc_GJB3_2154_MONOMER or MetaCyc_GJB3_2665_MONOMER or MetaCyc_GJB3_3984_MONOMER.
- 3 H(+) + flavin mononucleotide + 2 cob(I)yrinate a,c-diamide <-> FMNH2 + 2 cob(II)yrinic acid a,c diamide(4-) in the intracellular. MNXR62101_i (EC 1.16.8.1), encoded by MetaCyc_GJB3_2027_MONOMER.
- 2-oxoglutarate + L-lysinium(1+) <-> allysine zwitterion + L-glutamate in the intracellular. L-Lysine:2-oxoglutarate 6-aminotransferase (EC 2.6.1.36), encoded by MetaCyc_GJB3_177_MONOMER.
- L-glutamate + N-acetylglutaminylglutamine amide <-> L-glutamine zwitterion + N-acetylglutaminylglutamine in the intracellular. MNXR63001_i, encoded by MetaCyc_GJB3_3758_MONOMER or MetaCyc_GJB3_4316_MONOMER or MetaCyc_GJB3_4420_MONOMER.
- H(+) + CoA + H2O + N-acetylglutaminylglutamine <-> acetyl-CoA(4-) + 2 L-glutamine zwitterion in the intracellular. MNXR63000_i, no gene assigned.
- CoA + 3-oxodecanoyl-CoA <-> acetyl-CoA(4-) + octanoyl-CoA(4-) in the intracellular. MNXR63113_i (EC 2.3.1.16), no gene assigned.
- CoA + 4-hydroxybenzoyl-acetyl-CoA <-> acetyl-CoA(4-) + 4-hydroxybenzoyl-CoA(4-) in the intracellular. MNXR21332_i (EC 2.3.1.16), encoded by MetaCyc_GJB3_217_MONOMER or MetaCyc_GJB3_4742_MONOMER.
- H(+) + malonyl-CoA <-> CO(2) + acetyl-CoA(4-) in the intracellular. MNXR62018_i (EC 4.1.1.9), encoded by MetaCyc_GJB3_580_MONOMER.
- H(+) + acetyl-CoA(4-) + malonyl-CoA <-> CoA + CO(2) + acetoacetyl-CoA in the intracellular. MNXR62395_i (EC 2.3.1.194), encoded by MetaCyc_GJB3_385_MONOMER.
- diphosphate(3-) + AMP + acetoacetyl-CoA <-> CoA + acetoacetate + ATP in the intracellular. MNXR61848_i (EC 6.2.1.16), encoded by MetaCyc_GJB3_385_MONOMER.
- acetoacetate + succinyl-CoA <-> succinate(2-) + acetoacetyl-CoA in the intracellular. MNXR64155_i (EC 2.8.3.5), encoded by MetaCyc_GJB3_5952_MONOMER.
- H(+) + NADPH + acetoacetyl-CoA <-> (R)-3-hydroxybutanoyl-CoA(4-) + NADP(+) in the intracellular. MNXR63284_i (EC 1.1.1.36), no gene assigned.
- 3 H(+) + methyl-1,4-benzoquinone + NADPH <-> methyl-1,4-benzoquinol + NADP(+) in the intracellular. MNXR24265_i (EC 1.6.5.-), encoded by MetaCyc_GJB3_791_MONOMER.
- H(+) + a cis-vaccen-2-enoyl-[acp] + NADPH <-> a cis-vaccenoyl-[acp] + NADP(+) in the intracellular. MNXR23894_i, no gene assigned.
- H(+) + cis-vaccenate + holo-[acyl-carrier protein] <-> a cis-vaccenoyl-[acp] + H2O in the intracellular. MNXR37890_i (EC 3.1.2.14), no gene assigned.
- H(+) + a 3-oxo-cis-vaccenoyl-[acp] + NADPH <-> a (R)-3-hydroxy-cis-vaccenoyl-[acp] + NADP(+) in the intracellular. MNXR23892_i (EC 1.1.1.100), no gene assigned.